One subsystem of AGORA2 Enterococcus faecalis 7330245 2, a genome-scale metabolic model of Enterococcus faecalis 7330245 2, version 2.01: 109 reactions and 6 genes.

- 2-methylpropionyl-ACP,isobutyryl-ACP + H+ + Malonyl-[acyl-carrier protein] => 4-methyl-3-oxo-pentanoyl-ACP + acyl carrier protein + CO2 in the cytosol. 2-methylpropionyl-ACPmalonyl-[acyl-carrier-protein] C-acyltransferase (decarboxylating) (EC 2.3.1.41), encoded by Q9U_RS16165 and (Q9U_RS16140 or Q9U_RS05195). MetaNetX MNXR47568.
- 4-methyl-3-oxo-pentanoyl-ACP + H+ + NADPH <=> 4-methyl-3-hydroxy-pentanoyl-ACP + NADP+ in the cytosol. 4-methyl-3-oxo-pentanoyl-ACPNADP+ oxidoreductase (EC 1.1.1.100), encoded by Q9U_RS16145. MetaNetX MNXR27684.
- 3-methylbutanoyl-ACP,isovaleryl-ACP + H+ + Malonyl-[acyl-carrier protein] => 5-methyl-3-oxo-hexanoyl-ACP + acyl carrier protein + CO2 in the cytosol. 3-methylbutanoyl-ACPmalonyl-[acyl-carrier-protein] C-acyltransferase (decarboxylating) (EC 2.3.1.41), encoded by Q9U_RS16165 and (Q9U_RS05195 or Q9U_RS16140). MetaNetX MNXR47561.
- 5-methyl-3-oxo-hexanoyl-ACP + H+ + NADPH <=> 5-methyl-3-hydroxy-hexanoyl-ACP + NADP+ in the cytosol. 5-methyl-3-oxo-hexanoyl-ACPNADP+ oxidoreductase (EC 1.1.1.100), encoded by Q9U_RS16145. MetaNetX MNXR27659.
- 5-methyl-3-hydroxy-hexanoyl-ACP => 5-methyl-trans-hex-2-enoyl-ACP + H2O in the cytosol. 5-methyl-3-hydroxy-hexanoyl-ACP hydro-lyase (EC 4.2.1.59), no gene assigned. MetaNetX MNXR27660.
- 5-methyl-trans-hex-2-enoyl-ACP + H+ + NADH => 5-methyl-hexanoyl-ACP + NAD+ in the cytosol. 5-methyl-trans-hex-2-enoyl-ACPNAD+ oxidoreductase (A-specific) (EC 1.3.1.9), encoded by Q9U_RS05190. MetaNetX MNXR27713.
- 5-methyl-hexanoyl-ACP + H+ + Malonyl-[acyl-carrier protein] => 7-methyl-3-oxo-octanoyl-ACP + acyl carrier protein + CO2 in the cytosol. 5-methyl-hexanoyl-ACPmalonyl-[acyl-carrier-protein] C-acyltransferase (decarboxylating) (EC 2.3.1.41), encoded by Q9U_RS16165 and (Q9U_RS05195 or Q9U_RS16140). MetaNetX MNXR47562.
- 7-methyl-3-oxo-octanoyl-ACP + H+ + NADPH <=> 7-methyl-3-hydroxy-octanoyl-ACP + NADP+ in the cytosol. 7-methyl-3-oxo-octanoyl-ACPNADP+ oxidoreductase (EC 1.1.1.100), encoded by Q9U_RS16145. MetaNetX MNXR27663.
- 7-methyl-3-hydroxy-octanoyl-ACP => 7-methyl-trans-oct-2-enoyl-ACP + H2O in the cytosol. 7-methyl-3-hydroxy-octanoyl-ACP hydro-lyase (EC 4.2.1.59), no gene assigned. MetaNetX MNXR27664.
- 7-methyl-trans-oct-2-enoyl-ACP + H+ + NADH => 7-methyl-octanoyl-ACP + NAD+ in the cytosol. 7-methyl-trans-oct-2-enoyl-ACPNAD+ oxidoreductase (A-specific) (EC 1.3.1.9), encoded by Q9U_RS05190. MetaNetX MNXR27714.
- 7-methyl-octanoyl-ACP + H+ + Malonyl-[acyl-carrier protein] => 9-methyl-3-oxo-decanoyl-ACP + acyl carrier protein + CO2 in the cytosol. 7-methyl-octanoyl-ACPmalonyl-[acyl-carrier-protein] C-acyltransferase (decarboxylating) (EC 2.3.1.41), encoded by Q9U_RS16165 and (Q9U_RS05195 or Q9U_RS16140). MetaNetX MNXR47563.
- 9-methyl-3-oxo-decanoyl-ACP + H+ + NADPH <=> 9-methyl-3-hydroxy-decanoyl-ACP + NADP+ in the cytosol. 9-methyl-3-oxo-decanoyl-ACPNADP+ oxidoreductase (EC 1.1.1.100), encoded by Q9U_RS16145. MetaNetX MNXR27667.
- 9-methyl-3-hydroxy-decanoyl-ACP => 9-methyl-trans-dec-2-enoyl-ACP + H2O in the cytosol. 9-methyl-3-hydroxy-decanoyl-ACP hydro-lyase (EC 4.2.1.59), no gene assigned. MetaNetX MNXR27668.
- 9-methyl-trans-dec-2-enoyl-ACP + H+ + NADH => 9-methyl-decanoyl-ACP + NAD+ in the cytosol. 9-methyl-trans-dec-2-enoyl-ACPNAD+ oxidoreductase (A-specific) (EC 1.3.1.9), encoded by Q9U_RS05190. MetaNetX MNXR27715.
- 9-methyl-decanoyl-ACP + H+ + Malonyl-[acyl-carrier protein] => 11-methyl-3-oxo-dodecanoyl-ACP + acyl carrier protein + CO2 in the cytosol. 9-methyl-decanoyl-ACPmalonyl-[acyl-carrier-protein] C-acyltransferase (decarboxylating) (EC 2.3.1.41), encoded by (Q9U_RS05195 or Q9U_RS16140) and Q9U_RS16165. MetaNetX MNXR47564.
- 11-methyl-3-oxo-dodecanoyl-ACP + H+ + NADPH <=> 11-methyl-3-hydroxy-dodecanoyl-ACP + NADP+ in the cytosol. 11-methyl-3-oxo-dodecanoyl-ACPNADP+ oxidoreductase (EC 1.1.1.100), encoded by Q9U_RS16145. MetaNetX MNXR27671.
- 11-methyl-3-hydroxy-dodecanoyl-ACP => 11-methyl-trans-dodec-2-enoyl-ACP + H2O in the cytosol. 11-methyl-3-hydroxy-dodecanoyl-ACP hydro-lyase (EC 4.2.1.59), no gene assigned. MetaNetX MNXR27672.
- 11-methyl-trans-dodec-2-enoyl-ACP + H+ + NADH => 11-methyl-dodecanoyl-ACP + NAD+ in the cytosol. 11-methyl-trans-dodec-2-enoyl-ACPNAD+ oxidoreductase (A-specific) (EC 1.3.1.9), encoded by Q9U_RS05190. MetaNetX MNXR27716.
- 11-methyl-dodecanoyl-ACP + H+ + Malonyl-[acyl-carrier protein] => 13-methyl-3-oxo-tetra-decanoyl-ACP + acyl carrier protein + CO2 in the cytosol. 11-methyl-dodecanoyl-ACPmalonyl-[acyl-carrier-protein] C-acyltransferase (decarboxylating) (EC 2.3.1.41), encoded by (Q9U_RS16140 or Q9U_RS05195) and Q9U_RS16165. MetaNetX MNXR47565.
- 13-methyl-3-oxo-tetra-decanoyl-ACP + H+ + NADPH <=> 13-methyl-3-hydroxy-tetra-decanoyl-ACP + NADP+ in the cytosol. 13-methyl-3-oxo-tetra-decanoyl-ACPNADP+ oxidoreductase (EC 1.1.1.100), encoded by Q9U_RS16145. MetaNetX MNXR27675.
- 13-methyl-3-hydroxy-tetra-decanoyl-ACP => 13-methyl-trans-tetra-dec-2-enoyl-ACP + H2O in the cytosol. 13-methyl-3-hydroxy-tetra-decanoyl-ACP hydro-lyase (EC 4.2.1.59), no gene assigned. MetaNetX MNXR27676.
- 13-methyl-trans-tetra-dec-2-enoyl-ACP + H+ + NADH => 13-methyl-tetra-decanoyl-ACP + NAD+ in the cytosol. 13-methyl-trans-tetra-dec-2-enoyl-ACPNAD+ oxidoreductase (A-specific) (EC 1.3.1.9), encoded by Q9U_RS05190. MetaNetX MNXR27717.
- 13-methyl-tetra-decanoyl-ACP + H+ + Malonyl-[acyl-carrier protein] => 15-methyl-3-oxo-hexa-decanoyl-ACP + acyl carrier protein + CO2 in the cytosol. 13-methyl-tetra-decanoyl-ACPmalonyl-[acyl-carrier-protein] C-acyltransferase (decarboxylating) (EC 2.3.1.41), encoded by Q9U_RS16165 and (Q9U_RS05195 or Q9U_RS16140). MetaNetX MNXR47566.
- 15-methyl-3-oxo-hexa-decanoyl-ACP + H+ + NADPH <=> 15-methyl-3-hydroxy-hexa-decanoyl-ACP + NADP+ in the cytosol. 15-methyl-3-oxo-hexa-decanoyl-ACPNADP+ oxidoreductase (EC 1.1.1.100), encoded by Q9U_RS16145. MetaNetX MNXR27679.
- 15-methyl-3-hydroxy-hexa-decanoyl-ACP => 15-methyl-trans-hexa-dec-2-enoyl-ACP + H2O in the cytosol. 15-methyl-3-hydroxy-hexa-decanoyl-ACP hydro-lyase (EC 4.2.1.59), no gene assigned. MetaNetX MNXR27680.
- 15-methyl-trans-hexa-dec-2-enoyl-ACP + H+ + NADH => 15-methyl-hexa-decanoyl-ACP + NAD+ in the cytosol. 15-methyl-trans-hexa-dec-2-enoyl-ACPNAD+ oxidoreductase (A-specific) (EC 1.3.1.9), encoded by Q9U_RS05190. MetaNetX MNXR27718.
- 2-methylbutanoyl-ACP,2-methylbutyryl-ACP + H+ + Malonyl-[acyl-carrier protein] => 4-methyl-3-oxo-hexanoyl-ACP + acyl carrier protein + CO2 in the cytosol. 4-methyl-3-oxo-hexanoyl-ACPmalonyl-[acyl-carrier-protein] C-acyltransferase (decarboxylating) (EC 2.3.1.41), encoded by Q9U_RS16165 and (Q9U_RS05195 or Q9U_RS16140). MetaNetX MNXR47554.
- 4-methyl-3-oxo-hexanoyl-ACP + H+ + NADPH <=> 4-methyl-3-hydroxy-hexanoyl-ACP + NADP+ in the cytosol. 4-methyl-3-oxo-hexanoyl-ACPNADP+ oxidoreductase (EC 1.1.1.100), encoded by Q9U_RS16145. MetaNetX MNXR27634.
- 4-methyl-3-hydroxy-hexanoyl-ACP => 4-methyl-trans-hex-2-enoyl-ACP + H2O in the cytosol. 4-methyl-3-hydroxy-hexanoyl-ACP hydro-lyase (EC 4.2.1.59), no gene assigned. MetaNetX MNXR27635.
- 4-methyl-trans-hex-2-enoyl-ACP + H+ + NADH => 4-methyl-hexanoyl-ACP + NAD+ in the cytosol. 4-methyl-trans-hex-2-enoyl-ACPNAD+ oxidoreductase (A-specific) (EC 1.3.1.9), encoded by Q9U_RS05190. MetaNetX MNXR27707.
- 4-methyl-hexanoyl-ACP + H+ + Malonyl-[acyl-carrier protein] => 6-methyl-3-oxo-octanoyl-ACP + acyl carrier protein + CO2 in the cytosol. 4-methyl-hexanoyl-ACPmalonyl-[acyl-carrier-protein] C-acyltransferase (decarboxylating) (EC 2.3.1.41), encoded by Q9U_RS16165 and (Q9U_RS16140 or Q9U_RS05195). MetaNetX MNXR47555.
- 6-methyl-3-oxo-octanoyl-ACP + H+ + NADPH <=> 6-methyl-3-hydroxy-octanoyl-ACP + NADP+ in the cytosol. 6-methyl-3-oxo-octanoyl-ACPNADP+ oxidoreductase (EC 1.1.1.100), encoded by Q9U_RS16145. MetaNetX MNXR27638.
- 6-methyl-3-hydroxy-octanoyl-ACP => 6-methyl-trans-oct-2-enoyl-ACP + H2O in the cytosol. 6-methyl-3-hydroxy-octanoyl-ACP hydro-lyase (EC 4.2.1.59), no gene assigned. MetaNetX MNXR27639.
- 6-methyl-trans-oct-2-enoyl-ACP + H+ + NADH => 6-methyl-octanoyl-ACP + NAD+ in the cytosol. 6-methyl-trans-oct-2-enoyl-ACPNAD+ oxidoreductase (A-specific) (EC 1.3.1.9), encoded by Q9U_RS05190. MetaNetX MNXR27708.
- 6-methyl-octanoyl-ACP + H+ + Malonyl-[acyl-carrier protein] => 8-methyl-3-oxo-decanoyl-ACP + acyl carrier protein + CO2 in the cytosol. 6-methyl-octanoyl-ACPmalonyl-[acyl-carrier-protein] C-acyltransferase (decarboxylating) (EC 2.3.1.41), encoded by Q9U_RS16165 and (Q9U_RS05195 or Q9U_RS16140). MetaNetX MNXR47556.
- 8-methyl-3-oxo-decanoyl-ACP + H+ + NADPH <=> 8-methyl-3-hydroxy-decanoyl-ACP + NADP+ in the cytosol. 8-methyl-3-oxo-decanoyl-ACPNADP+ oxidoreductase (EC 1.1.1.100), encoded by Q9U_RS16145. MetaNetX MNXR27642.
- 8-methyl-3-hydroxy-decanoyl-ACP => 8-methyl-trans-dec-2-enoyl-ACP + H2O in the cytosol. 8-methyl-3-hydroxy-decanoyl-ACP hydro-lyase (EC 4.2.1.59), no gene assigned. MetaNetX MNXR27643.
- 8-methyl-trans-dec-2-enoyl-ACP + H+ + NADH => 8-methyl-decanoyl-ACP + NAD+ in the cytosol. 8-methyl-trans-dec-2-enoyl-ACPNAD+ oxidoreductase (A-specific) (EC 1.3.1.9), encoded by Q9U_RS05190. MetaNetX MNXR27709.
- 8-methyl-decanoyl-ACP + H+ + Malonyl-[acyl-carrier protein] => 10-methyl-3-oxo-dodecanoyl-ACP + acyl carrier protein + CO2 in the cytosol. 8-methyl-decanoyl-ACPmalonyl-[acyl-carrier-protein] C-acyltransferase (decarboxylating) (EC 2.3.1.41), encoded by (Q9U_RS05195 or Q9U_RS16140) and Q9U_RS16165. MetaNetX MNXR47557.
- 10-methyl-3-oxo-dodecanoyl-ACP + H+ + NADPH <=> 10-methyl-3-hydroxy-dodecanoyl-ACP + NADP+ in the cytosol. 10-methyl-3-oxo-dodecanoyl-ACPNADP+ oxidoreductase (EC 1.1.1.100), encoded by Q9U_RS16145. MetaNetX MNXR27646.
- 10-methyl-3-hydroxy-dodecanoyl-ACP => 10-methyl-trans-dodec-2-enoyl-ACP + H2O in the cytosol. 10-methyl-3-hydroxy-dodecanoyl-ACP hydro-lyase (EC 4.2.1.59), no gene assigned. MetaNetX MNXR27647.
- 10-methyl-trans-dodec-2-enoyl-ACP + H+ + NADH => 10-methyl-dodecanoyl-ACP + NAD+ in the cytosol. 10-methyl-trans-dodec-2-enoyl-ACPNAD+ oxidoreductase (A-specific) (EC 1.3.1.9), encoded by Q9U_RS05190. MetaNetX MNXR27710.
- 10-methyl-dodecanoyl-ACP + H+ + Malonyl-[acyl-carrier protein] => 12-methyl-3-oxo-tetra-decanoyl-ACP + acyl carrier protein + CO2 in the cytosol. 10-methyl-dodecanoyl-ACPmalonyl-[acyl-carrier-protein] C-acyltransferase (decarboxylating) (EC 2.3.1.41), encoded by (Q9U_RS05195 or Q9U_RS16140) and Q9U_RS16165. MetaNetX MNXR47558.
- 12-methyl-3-oxo-tetra-decanoyl-ACP + H+ + NADPH <=> 12-methyl-3-hydroxy-tetra-decanoyl-ACP + NADP+ in the cytosol. 12-methyl-3-oxo-tetra-decanoyl-ACPNADP+ oxidoreductase (EC 1.1.1.100), encoded by Q9U_RS16145. MetaNetX MNXR27650.
- 12-methyl-3-hydroxy-tetra-decanoyl-ACP => 12-methyl-trans-tetra-dec-2-enoyl-ACP + H2O in the cytosol. 12-methyl-3-hydroxy-tetra-decanoyl-ACP hydro-lyase (EC 4.2.1.59), no gene assigned. MetaNetX MNXR27651.
- 12-methyl-trans-tetra-dec-2-enoyl-ACP + H+ + NADH => 12-methyl-tetra-decanoyl-ACP + NAD+ in the cytosol. 12-methyl-trans-tetra-dec-2-enoyl-ACPNAD+ oxidoreductase (A-specific) (EC 1.3.1.9), encoded by Q9U_RS05190. MetaNetX MNXR27711.
- 12-methyl-tetra-decanoyl-ACP + H+ + Malonyl-[acyl-carrier protein] => 14-methyl-3-oxo-hexa-decanoyl-ACP + acyl carrier protein + CO2 in the cytosol. 12-methyl-tetra-decanoyl-ACPmalonyl-[acyl-carrier-protein] C-acyltransferase (decarboxylating) (EC 2.3.1.41), encoded by (Q9U_RS16140 or Q9U_RS05195) and Q9U_RS16165. MetaNetX MNXR47559.
- 14-methyl-3-oxo-hexa-decanoyl-ACP + H+ + NADPH <=> 14-methyl-3-hydroxy-hexa-decanoyl-ACP + NADP+ in the cytosol. 14-methyl-3-oxo-hexa-decanoyl-ACPNADP+ oxidoreductase (EC 1.1.1.100), encoded by Q9U_RS16145. MetaNetX MNXR27654.
- 14-methyl-3-hydroxy-hexa-decanoyl-ACP => 14-methyl-trans-hexa-dec-2-enoyl-ACP + H2O in the cytosol. 14-methyl-3-hydroxy-hexa-decanoyl-ACP hydro-lyase (EC 4.2.1.59), no gene assigned. MetaNetX MNXR27655.
- 14-methyl-trans-hexa-dec-2-enoyl-ACP + H+ + NADH => 14-methyl-hexa-decanoyl-ACP + NAD+ in the cytosol. 14-methyl-trans-hexa-dec-2-enoyl-ACPNAD+ oxidoreductase (A-specific) (EC 1.3.1.9), encoded by Q9U_RS05190. MetaNetX MNXR27712.
- 10-methyl-trans-undec-2-enoyl-ACP + H+ + NADH => 10-methyl-undecanoyl-ACP + NAD+ in the cytosol. 10-methyl-trans-undec-2-enoyl-ACPNAD+ oxidoreductase (A-specific) (EC 1.3.1.9), encoded by Q9U_RS05190. MetaNetX MNXR27722.
- 10-methyl-undecanoyl-ACP + H+ + Malonyl-[acyl-carrier protein] => 12-methyl-3-oxo-tridecanoyl-ACP + acyl carrier protein + CO2 in the cytosol. 10-methyl-undecanoyl-ACPmalonyl-[acyl-carrier-protein] C-acyltransferase (decarboxylating) (EC 2.3.1.41), encoded by (Q9U_RS05195 or Q9U_RS16140) and Q9U_RS16165. MetaNetX MNXR47572.
- 12-methyl-3-oxo-tridecanoyl-ACP + H+ + NADPH <=> 12-methyl-3-hydroxy-tridecanoyl-ACP + NADP+ in the cytosol. 12-methyl-3-oxo-tridecanoyl-ACPNADP+ oxidoreductase (EC 1.1.1.100), encoded by Q9U_RS16145. MetaNetX MNXR27700.
- 12-methyl-trans-tridec-2-enoyl-ACP + H+ + NADH => 12-methyl-tridecanoyl-ACP + NAD+ in the cytosol. 12-methyl-trans-tridec-2-enoyl-ACPNAD+ oxidoreductase (A-specific) (EC 1.3.1.9), encoded by Q9U_RS05190. MetaNetX MNXR27723.
- 12-methyl-tridecanoyl-ACP + H+ + Malonyl-[acyl-carrier protein] => 14-methyl-3-oxo-pentadecanoyl-ACP + acyl carrier protein + CO2 in the cytosol. 12-methyl-tridecanoyl-ACPmalonyl-[acyl-carrier-protein] C-acyltransferase (decarboxylating) (EC 2.3.1.41), encoded by Q9U_RS16165 and (Q9U_RS05195 or Q9U_RS16140). MetaNetX MNXR47573.
- 14-methyl-3-oxo-pentadecanoyl-ACP + H+ + NADPH <=> 14-methyl-3-hydroxy-pentadecanoyl-ACP + NADP+ in the cytosol. 14-methyl-3-oxo-pentadecanoyl-ACPNADP+ oxidoreductase (EC 1.1.1.100), encoded by Q9U_RS16145. MetaNetX MNXR27704.
- 14-methyl-trans-pentadec-2-enoyl-ACP + H+ + NADH => 14-methyl-pentadecanoyl-ACP + NAD+ in the cytosol. 14-methyl-trans-pentadec-2-enoyl-ACPNAD+ oxidoreductase (A-specific) (EC 1.3.1.9), encoded by Q9U_RS05190. MetaNetX MNXR27724.
- 4-methyl-trans-pent-2-enoyl-ACP + H+ + NADH => 4-methyl-pentanoyl-ACP + NAD+ in the cytosol. 4-methyl-trans-pent-2-enoyl-ACPNAD+ oxidoreductase (A-specific) (EC 1.3.1.9), encoded by Q9U_RS05190. MetaNetX MNXR27719.
- 4-methyl-pentanoyl-ACP + H+ + Malonyl-[acyl-carrier protein] => 6-methyl-3-oxo-heptanoyl-ACP + acyl carrier protein + CO2 in the cytosol. 4-methyl-pentanoyl-ACPmalonyl-[acyl-carrier-protein] C-acyltransferase (decarboxylating) (EC 2.3.1.41), encoded by (Q9U_RS05195 or Q9U_RS16140) and Q9U_RS16165. MetaNetX MNXR47569.
- 6-methyl-3-oxo-heptanoyl-ACP + H+ + NADPH <=> 6-methyl-3-hydroxy-heptanoyl-ACP + NADP+ in the cytosol. 6-methyl-3-oxo-heptanoyl-ACPNADP+ oxidoreductase (EC 1.1.1.100), encoded by Q9U_RS16145. MetaNetX MNXR27688.
- 6-methyl-trans-hept-2-enoyl-ACP + H+ + NADH => 6-methyl-heptanoyl-ACP + NAD+ in the cytosol. 6-methyl-trans-hept-2-enoyl-ACPNAD+ oxidoreductase (A-specific) (EC 1.3.1.9), encoded by Q9U_RS05190. MetaNetX MNXR27720.
- 6-methyl-heptanoyl-ACP + H+ + Malonyl-[acyl-carrier protein] => 8-methyl-3-oxo-nonanoyl-ACP + acyl carrier protein + CO2 in the cytosol. 6-methyl-heptanoyl-ACPmalonyl-[acyl-carrier-protein] C-acyltransferase (decarboxylating) (EC 2.3.1.41), encoded by (Q9U_RS05195 or Q9U_RS16140) and Q9U_RS16165. MetaNetX MNXR47570.
- 8-methyl-3-oxo-nonanoyl-ACP + H+ + NADPH <=> 8-methyl-3-hydroxy-nonanoyl-ACP + NADP+ in the cytosol. 8-methyl-3-oxo-nonanoyl-ACPNADP+ oxidoreductase (EC 1.1.1.100), encoded by Q9U_RS16145. MetaNetX MNXR27692.
- 8-methyl-trans-non-2-enoyl-ACP + H+ + NADH => 8-methyl-nonanoyl-ACP + NAD+ in the cytosol. 8-methyl-trans-non-2-enoyl-ACPNAD+ oxidoreductase (A-specific) (EC 1.3.1.9), encoded by Q9U_RS05190. MetaNetX MNXR27721.
- 8-methyl-nonanoyl-ACP + H+ + Malonyl-[acyl-carrier protein] => 10-methyl-3-oxo-undecanoyl-ACP + acyl carrier protein + CO2 in the cytosol. 8-methyl-nonanoyl-ACPmalonyl-[acyl-carrier-protein] C-acyltransferase (decarboxylating) (EC 2.3.1.41), encoded by (Q9U_RS16140 or Q9U_RS05195) and Q9U_RS16165. MetaNetX MNXR47571.
- 10-methyl-3-oxo-undecanoyl-ACP + H+ + NADPH <=> 10-methyl-3-hydroxy-undecanoyl-ACP + NADP+ in the cytosol. 10-methyl-3-oxo-undecanoyl-ACPNADP+ oxidoreductase (EC 1.1.1.100), encoded by Q9U_RS16145. MetaNetX MNXR27696.
- ATP + CoA + tetradecanoate (n-C14:0) => AMP + Diphosphate + Tetradecanoyl-CoA (n-C14:0CoA) in the cytosol. Fatty-Acid- Coenzyme A Ligase (Tetradecanoate) (EC 6.2.1.3), encoded by Q9U_RS05990.
- ATP + CoA + Hexadecanoate (n-C16:0) => AMP + Palmitoyl-CoA (n-C16:0CoA) + Diphosphate in the cytosol. C160 Fatty Acid Activation (EC 6.2.1.3), encoded by Q9U_RS05990.
- ATP + CoA + Hexadecenoate (n-C16:1) <=> AMP + Hexadecenoyl-CoA (n-C16:1CoA) + Diphosphate in the cytosol. Fatty-Acid- Coenzyme A Ligase (Hexadecenoate), encoded by Q9U_RS05990. MetaNetX MNXR99156.
- ATP + CoA + octadecanoate (n-C18:0) => AMP + Diphosphate + Stearoyl-CoA (n-C18:0CoA) in the cytosol. C180 Fatty Acid Activation (EC 6.2.1.3), encoded by Q9U_RS05990.
- ATP + CoA + octadecenoate (n-C18:1) => AMP + Octadecenoyl-CoA (n-C18:1CoA) + Diphosphate in the cytosol. C181 Fatty Acid Activation (EC 6.2.1.3), encoded by Q9U_RS05990.
- ATP + CoA + Fatty acid (Anteiso-C15:0) <=> fa4coa,Anteiso-C15:0 CoA Anteisopentadecanoyl-CoA + AMP + Diphosphate in the cytosol. fatty-acid--CoA ligase (ANTEISO15) (EC 6.2.1.3), encoded by Q9U_RS05990. MetaNetX MNXR27602.
- ATP + CoA + Fatty acid (Anteiso-C17:0) <=> fa12coa,Anteiso-C17:0 CoA Anteisoheptadecanoyl-CoA + AMP + Diphosphate in the cytosol. fatty-acid--CoA ligase (ANTEISO17) (EC 6.2.1.3), encoded by Q9U_RS05990. MetaNetX MNXR27605.
- ATP + CoA + Fatty acid (Iso-C14:0) <=> AMP + fa1coa,Iso-C14:0 CoA Isotetradecanoyl-CoA + Diphosphate in the cytosol. fatty-acid--CoA ligase (ISO14) (EC 6.2.1.3), encoded by Q9U_RS05990. MetaNetX MNXR27601.
- ATP + CoA + Fatty acid (Iso-C15:0) <=> AMP + fa3coa,Iso-C15:0 CoA Isopentadecanoyl-CoA + Diphosphate in the cytosol. fatty-acid--CoA ligase (ISO15) (EC 6.2.1.3), encoded by Q9U_RS05990. MetaNetX MNXR27603.
- ATP + CoA + Fatty acid (iso-C16:0) <=> AMP + fa6coa,Iso-C16:0 CoA Isohexadecanoyl-CoA + Diphosphate in the cytosol. fatty-acid--CoA ligase (ISO16) (EC 6.2.1.3), encoded by Q9U_RS05990. MetaNetX MNXR27604.
- ATP + CoA + Fatty acid (Iso-C17:0) <=> AMP + fa11coa, Iso-C17:0 CoA Isoheptadecanoyl-CoA + Diphosphate in the cytosol. fatty-acid--CoA ligase (ISO17) (EC 6.2.1.3), encoded by Q9U_RS05990. MetaNetX MNXR27606.
- Acetyl-ACP + H+ + Malonyl-[acyl-carrier protein] => acyl carrier protein + Acetoacetyl-ACP + CO2 in the cytosol. beta-ketoacyl-ACP synthase (EC 2.3.1.41), encoded by (Q9U_RS16140 or Q9U_RS05195) and Q9U_RS16165. MetaNetX MNXR83172.
- Acetoacetyl-ACP + H+ + NADPH <=> (3R)-3-Hydroxyacyl-[acyl-carrier protein] + NADP+ in the cytosol. 3-oxoacyl-[acyl-carrier-protein] reductase (n-C4:0) (EC 1.1.1.100), encoded by Q9U_RS16145. MetaNetX MNXR74285.
- (3R)-3-Hydroxyacyl-[acyl-carrier protein] => But-2-enoyl-[acyl-carrier protein] + H2O in the cytosol. 3-hydroxyacyl-[acyl-carrier-protein] dehydratase (n-C4:0) (EC 4.2.1.59), no gene assigned. MetaNetX MNXR71008.
- But-2-enoyl-[acyl-carrier protein] + H+ + NADH => Butyryl-ACP (n-C4:0ACP) + NAD+ in the cytosol. enoyl-[acyl-carrier-protein] reductase (NADH) (n-C4:0) (EC 1.3.1.9), encoded by Q9U_RS05190.
- Butyryl-ACP (n-C4:0ACP) + H+ + Malonyl-[acyl-carrier protein] => 3-Oxohexanoyl-[acyl-carrier protein] + acyl carrier protein + CO2 in the cytosol. 3-oxoacyl-[acyl-carrier-protein] synthase (n-C6:0) (EC 2.3.1.41), encoded by Q9U_RS16165 and (Q9U_RS05195 or Q9U_RS16140). MetaNetX MNXR81385.
- 3-Oxohexanoyl-[acyl-carrier protein] + H+ + NADPH <=> (R)-3-Hydroxyhexanoyl-[acyl-carrier protein] + NADP+ in the cytosol. 3-oxoacyl-[acyl-carrier-protein] reductase (n-C6:0) (EC 1.1.1.100), encoded by Q9U_RS16145. MetaNetX MNXR68190.
- (R)-3-Hydroxyhexanoyl-[acyl-carrier protein] => H2O + trans-Hex-2-enoyl-[acyl-carrier protein] in the cytosol. 3-hydroxyacyl-[acyl-carrier-protein] dehydratase (n-C6:0) (EC 4.2.1.59), no gene assigned. MetaNetX MNXR68177.
- H+ + NADH + trans-Hex-2-enoyl-[acyl-carrier protein] => Hexanoyl-ACP (n-C6:0ACP) + NAD+ in the cytosol. enoyl-[acyl-carrier-protein] reductase (NADH) (n-C6:0) (EC 1.3.1.9), encoded by Q9U_RS05190. MetaNetX MNXR68780.
- H+ + Hexanoyl-ACP (n-C6:0ACP) + Malonyl-[acyl-carrier protein] => 3-Oxooctanoyl-[acyl-carrier protein] + acyl carrier protein + CO2 in the cytosol. 3-oxoacyl-[acyl-carrier-protein] synthase (n-C8:0) (EC 2.3.1.41), encoded by (Q9U_RS05195 or Q9U_RS16140) and Q9U_RS16165. MetaNetX MNXR81386.
- 3-Oxooctanoyl-[acyl-carrier protein] + H+ + NADPH <=> (R)-3-Hydroxyoctanoyl-[acyl-carrier protein] + NADP+ in the cytosol. 3-oxoacyl-[acyl-carrier-protein] reductase (n-C8:0) (EC 1.1.1.100), encoded by Q9U_RS16145. MetaNetX MNXR68191.
- (R)-3-Hydroxyoctanoyl-[acyl-carrier protein] => H2O + trans-Oct-2-enoyl-[acyl-carrier protein] in the cytosol. 3-hydroxyacyl-[acyl-carrier-protein] dehydratase (n-C8:0) (EC 4.2.1.59), no gene assigned. MetaNetX MNXR68178.
- H+ + NADH + trans-Oct-2-enoyl-[acyl-carrier protein] => NAD+ + Octanoyl-ACP (n-C8:0ACP) in the cytosol. enoyl-[acyl-carrier-protein] reductase (NADH) (n-C8:0) (EC 1.3.1.9), encoded by Q9U_RS05190. MetaNetX MNXR68782.
- H+ + Malonyl-[acyl-carrier protein] + Octanoyl-ACP (n-C8:0ACP) => 3-Oxodecanoyl-[acyl-carrier protein] + acyl carrier protein + CO2 in the cytosol. 3-oxoacyl-[acyl-carrier-protein] synthase (n-C10:0) (EC 2.3.1.41), encoded by (Q9U_RS16140 or Q9U_RS05195) and Q9U_RS16165. MetaNetX MNXR81380.
- 3-Oxodecanoyl-[acyl-carrier protein] + H+ + NADPH <=> (R)-3-Hydroxydecanoyl-[acyl-carrier protein] + NADP+ in the cytosol. 3-oxoacyl-[acyl-carrier-protein] reductase (n-C10:0) (EC 1.1.1.100), encoded by Q9U_RS16145. MetaNetX MNXR68183.
- (R)-3-Hydroxydecanoyl-[acyl-carrier protein] => H2O + trans-Dec-2-enoyl-[acyl-carrier protein] in the cytosol. 3-hydroxyacyl-[acyl-carrier-protein] dehydratase (n-C10:0) (EC 4.2.1.59), no gene assigned. MetaNetX MNXR68167.
- H+ + NADH + trans-Dec-2-enoyl-[acyl-carrier protein] => Decanoyl-ACP (n-C10:0ACP) + NAD+ in the cytosol. enoyl-[acyl-carrier-protein] reductase (NADH) (n-C10:0) (EC 1.3.1.9), encoded by Q9U_RS05190. MetaNetX MNXR68768.
- Decanoyl-ACP (n-C10:0ACP) + H+ + Malonyl-[acyl-carrier protein] => 3-Oxododecanoyl-[acyl-carrier protein] + acyl carrier protein + CO2 in the cytosol. 3-oxoacyl-[acyl-carrier-protein] synthase (n-C12:0) (EC 2.3.1.41), encoded by Q9U_RS16165 and (Q9U_RS16140 or Q9U_RS05195). MetaNetX MNXR81381.
- 3-Oxododecanoyl-[acyl-carrier protein] + H+ + NADPH <=> (R)-3-Hydroxydodecanoyl-[acyl-carrier protein] + NADP+ in the cytosol. 3-oxoacyl-[acyl-carrier-protein] reductase (n-C12:0) (EC 1.1.1.100), encoded by Q9U_RS16145. MetaNetX MNXR68184.
- (R)-3-Hydroxydodecanoyl-[acyl-carrier protein] => H2O + trans-Dodec-2-enoyl-[acyl-carrier protein] in the cytosol. 3-hydroxyacyl-[acyl-carrier-protein] dehydratase (n-C12:0) (EC 4.2.1.59), no gene assigned. MetaNetX MNXR68168.
- H+ + NADH + trans-Dodec-2-enoyl-[acyl-carrier protein] => Dodecanoyl-ACP (n-C12:0ACP) + NAD+ in the cytosol. enoyl-[acyl-carrier-protein] reductase (NADH) (n-C12:0) (EC 1.3.1.9), encoded by Q9U_RS05190. MetaNetX MNXR68770.
- Dodecanoyl-ACP (n-C12:0ACP) + H+ + Malonyl-[acyl-carrier protein] => 3-Oxotetradecanoyl-[acyl-carrier protein] + acyl carrier protein + CO2 in the cytosol. 3-oxoacyl-[acyl-carrier-protein] synthase (n-C14:0) (EC 2.3.1.41), encoded by (Q9U_RS05195 or Q9U_RS16140) and Q9U_RS16165. MetaNetX MNXR81382.
- 3-Oxotetradecanoyl-[acyl-carrier protein] + H+ + NADPH <=> (R)-3-Hydroxytetradecanoyl-[acyl-carrier protein] + NADP+ in the cytosol. 3-oxoacyl-[acyl-carrier-protein] reductase (n-C14:0) (EC 1.1.1.100), encoded by Q9U_RS16145. MetaNetX MNXR68185.
- (R)-3-Hydroxytetradecanoyl-[acyl-carrier protein] => H2O + trans-Tetradec-2-enoyl-[acyl-carrier protein] in the cytosol. 3-hydroxyacyl-[acyl-carrier-protein] dehydratase (n-C14:0) (EC 4.2.1.59), no gene assigned. MetaNetX MNXR68170.
- H+ + NADH + trans-Tetradec-2-enoyl-[acyl-carrier protein] => Myristoyl-ACP (n-C14:0ACP) + NAD+ in the cytosol. enoyl-[acyl-carrier-protein] reductase (NADH) (n-C14:0) (EC 1.3.1.9), encoded by Q9U_RS05190. MetaNetX MNXR68773.
- H+ + Malonyl-[acyl-carrier protein] + Myristoyl-ACP (n-C14:0ACP) => 3-Oxohexadecanoyl-[acyl-carrier protein] + acyl carrier protein + CO2 in the cytosol. 3-oxoacyl-[acyl-carrier-protein] synthase (n-C16:0) (EC 2.3.1.41), encoded by Q9U_RS16165 and (Q9U_RS16140 or Q9U_RS05195). MetaNetX MNXR81383.
- 3-Oxohexadecanoyl-[acyl-carrier protein] + H+ + NADPH <=> R-3-hydroxypalmitoyl-[acyl-carrier protein] + NADP+ in the cytosol. 3-oxoacyl-[acyl-carrier-protein] reductase (n-C16:0) (EC 1.1.1.100), encoded by Q9U_RS16145. MetaNetX MNXR68186.
- R-3-hydroxypalmitoyl-[acyl-carrier protein] => H2O + trans-Hexadec-2-enoyl-[acyl-carrier protein] in the cytosol. 3-hydroxyacyl-[acyl-carrier-protein] dehydratase (n-C16:0) (EC 4.2.1.59), no gene assigned. MetaNetX MNXR68172.
- H+ + NADH + trans-Hexadec-2-enoyl-[acyl-carrier protein] => NAD+ + Palmitoyl-ACP (n-C16:0ACP) in the cytosol. enoyl-[acyl-carrier-protein] reductase (NADH) (n-C16:0) (EC 1.3.1.9), encoded by Q9U_RS05190. MetaNetX MNXR74372.
- H+ + Malonyl-[acyl-carrier protein] + Palmitoyl-ACP (n-C16:0ACP) => 3-Oxooctadecanoyl-[acyl-carrier protein] + acyl carrier protein + CO2 in the cytosol. 3-oxoacyl-[acyl-carrier-protein] synthase (n-C18:0) (EC 2.3.1.41), encoded by (Q9U_RS16140 or Q9U_RS05195) and Q9U_RS16165. MetaNetX MNXR79893.
- 3-Oxooctadecanoyl-[acyl-carrier protein] + H+ + NADPH <=> (R)-3-Hydroxyoctadecanoyl-[acyl-carrier protein] + NADP+ in the cytosol. 3-oxoacyl-[acyl-carrier-protein] reductase (n-C18:0) (EC 1.1.1.100), encoded by Q9U_RS16145. MetaNetX MNXR27735.
- (R)-3-Hydroxyoctadecanoyl-[acyl-carrier protein] => H2O + trans-octadec-2-enoyl-[acyl-carrier protein] in the cytosol. 3-hydroxyacyl-[acyl-carrier-protein] dehydratase (n-C18:0) (EC 4.2.1.59), no gene assigned. MetaNetX MNXR27736.
- H+ + NADH + trans-octadec-2-enoyl-[acyl-carrier protein] => NAD+ + Octadecanoyl-ACP (n-C18:0ACP) in the cytosol. enoyl-[acyl-carrier-protein] reductase (NADH) (n-C18:0) (EC 1.3.1.9), encoded by Q9U_RS05190. MetaNetX MNXR27738.

Genes: Q9U_RS16145, Q9U_RS16140, Q9U_RS05195, Q9U_RS16165, Q9U_RS05190, Q9U_RS05990

Subsystem: Fatty acid synthesis